Cardiolipin Biosynthesis CL(14:0/a-15:0/i-15:0/16:0) (SMP0662248)

Organism: Rattus norvegicus
Category: Metabolite Pathway / Metabolic
Propagated by homology from SMP0221732

Description:
Cardiolipin (CL) is an important component of the inner mitochondrial membrane where it constitutes about 20% of the total lipid composition. It is essential for the optimal function of numerous enzymes that are involved in mitochondrial energy metabolism (Wikipedia). Cardiolipin biosynthesis occurs mainly in the mitochondria, but there also exists an alternative synthesis route for CDP-diacylglycerol that takes place in the endoplasmic reticulum. This second route may supplement this pathway. All membrane-localized enzymes are coloured dark green in the image. First, dihydroxyacetone phosphate (or glycerone phosphate) from glycolysis is used by the cytosolic enzyme glycerol-3-phosphate dehydrogenase [NAD(+)] to synthesize sn-glycerol 3-phosphate. Second, the mitochondrial outer membrane enzyme glycerol-3-phosphate acyltransferase esterifies an acyl-group to the sn-1 position of sn-glycerol 3-phosphate to form 1-acyl-sn-glycerol 3-phosphate (lysophosphatidic acid or LPA). Third, the enzyme 1-acyl-sn-glycerol-3-phosphate acyltransferase converts LPA into phosphatidic acid (PA or 1,2-diacyl-sn-glycerol 3-phosphate) by esterifying an acyl-group to the sn-2 position of the glycerol backbone. PA is then transferred to the inner mitochondrial membrane to continue cardiolipin synthesis. Fourth, magnesium-dependent phosphatidate cytidylyltransferase catalyzes the conversion of PA into CDP-diacylglycerol. Fifth, CDP-diacylglycerol--glycerol-3-phosphate 3-phosphatidyltransferase synthesizes phosphatidylglycerophosphate (PGP). Sixth, phosphatidylglycerophosphatase and protein-tyrosine phosphatase dephosphorylates PGP to form phosphatidylglycerol (PG). Last, cardiolipin synthase catalyzes the synthesis of cardiolipin by transferring a phosphatidyl group from a second CDP-diacylglycerol to PG. It requires a divalent metal cation cofactor.

References:
PMID 15057822, PMID 22673903, PMID 15489334, PMID 15632090